Exchange and demand reactions in Alistipes onderdonkii subsp. vulgaris
Subsystem of 2585117.3 (emmamglass/ProbioticsAndWomensHealth), a genome-scale metabolic model of Alistipes onderdonkii subsp. vulgaris. It holds 53 reactions.

Boundary reactions, extracellular, both ways: Thiamin; Pyridoxol; Tetrathionate; Co2+; L-Phenylalanine; Mn2+; L-Histidine; Nicotinamide; L-Tyrosine; Phosphate; 2-Oxoglutarate; Thyminose; Ca2+; Citrulline; N2; Folate; PAN; L-Methionine; Guanosine; L-Leucine; Deoxycytidine; Mg; Na+; Oxaloacetate; D-Fructose; L-Tryptophan; Cl-; BIOT; Deoxyadenosine; Fe2+; K+; Riboflavin; L-Valine; H2O; H+; D-mannose-6-phosphate; methymenaquinol 7; Sulfite; L-Alanine; L-Arginine; L-Asparagine; L-Aspartate; L-Cysteine; L-Glutamine; L-Glutamate; Glycine; L-Isoleucine; L-Lysine; L-Proline; L-Serine; L-Threonine; D-Glucose.

Boundary reactions, cytosol, leaves the system: Biomass.